Glutathione metabolism in Chromobacterium violaceum (strain ATCC 12472 / DSM 30191 / JCM 1249 / NBRC 12614 / NCIMB 9131 / NCTC 9757)
Subsystem of Path2Models BMID000000140220, a genome-scale metabolic model of Chromobacterium violaceum (strain ATCC 12472 / DSM 30191 / JCM 1249 / NBRC 12614 / NCIMB 9131 / NCTC 9757). It holds 20 reactions and 33 genes.
The model assigns no subsystems; reactions are grouped by the KEGG pathway of their KEGG reaction, so a group may be only a fragment of its pathway. Arrows are two-way because the pipeline did not curate directions.

1. D-glucose-6-phosphate:NADP+ 1-oxidoreductase (MNXR2456_i), EC 1.1.1.49
   H(+) + 6-O-phosphono-D-glucono-1,5-lactone + NADPH ⇌ NADP(+) + beta-D-glucose 6-phosphate(2-)  (intracellular)
   Genes: zwf [CV_0145] or MetaCyc_GHUD_145_MONOMER

2. Isocitrate:NADP+ oxidoreductase (decarboxylating) (MNXR31729_i), EC 1.1.1.42
   CO(2) + 2-oxoglutarate + NADPH ⇌ NADP(+) + isocitrate(3-)  (intracellular)
   Genes: CV_RS18130 [CV_3664]

3. 6-phospho-D-gluconate:NADP+ 2-oxidoreductase (decarboxylating) (MNXR2793_i), EC 1.1.1.-, 1.1.1.44
   CO(2) + D-ribulose 5-phosphate(2-) + NADPH ⇌ 6-phosphonatooxy-D-gluconate + NADP(+)  (intracellular)

4. glutathione:NADP+ oxidoreductase (MNXR2826_i), EC 1.6.4.2, 1.8.1.7
   H(+) + glutathione disulfide(2-) + NADPH ⇌ NADP(+) + 2 glutathione  (intracellular)
   Genes: MetaCyc_GHUD_1098_MONOMER

5. glutathione:hydrogen-peroxide oxidoreductase (MNXR2828_i), EC 1.11.1.9
   hydrogen peroxide + 2 glutathione ⇌ glutathione disulfide(2-) + 2 H2O  (intracellular)
   Genes: CV_RS05425 [CV_1107] or CV_RS17600 [CV_3555] or CV_RS18740 [CV_3787] or MetaCyc_GHUD_1131_MONOMER or MetaCyc_GHUD_3650_MONOMER or MetaCyc_GHUD_3883_MONOMER

6. glutathione:protein-disulfide oxidoreductase (MNXR7381_i), EC 1.8.4.2
   [protein]-disulfide + 2 glutathione ⇌ [protein]-dithiol + glutathione disulfide(2-)  (intracellular)
   Genes: MetaCyc_GHUD_3274_MONOMER

7. glutathione:lipid-hydroperoxide oxidoreductase (MNXR59453_i), EC 1.11.1.12
   lipid + glutathione disulfide(2-) + 2 H2O ⇌ alkyl hydroperoxide + 2 glutathione  (intracellular)
   Genes: MetaCyc_GHUD_3650_MONOMER

8. gamma-L-glutamyl-L-cysteine:glycine ligase (ADP-forming) (MNXR2832_i), EC 6.3.2.3
   H(+) + glutathione + ADP + phosphate ⇌ glycine + ATP + L-gamma-glutamyl-L-cysteinate(1-)  (intracellular)
   Genes: gshB [CV_4275] or MetaCyc_GHUD_4396_MONOMER

9. L-glutamate:L-cysteine gamma-ligase (ADP-forming) (MNXR32879_i), EC 6.3.2.2
   H(+) + L-gamma-glutamyl-L-cysteinate(1-) + ADP + phosphate ⇌ ATP + L-cysteine zwitterion + L-glutamate  (intracellular)
   Genes: gshA [CV_4276] or MetaCyc_GHUD_4397_MONOMER

10. L-cysteinylglycine dipeptidase (MNXR718_i), EC 3.4.11.1, 3.4.11.2, 3.4.11.23, 3.4.13.-, 3.4.13.18, 3.4.13.3
   H2O + L-cysteinylglycine ⇌ glycine + L-cysteine zwitterion  (intracellular)
   Genes: pepN [CV_1176] or CV_RS14260 [CV_2914] or CV_RS13205 [CV_2694] or MetaCyc_GHUD_2753_MONOMER

11. R04951 (MNXR15854_i), EC 3.4.11.1, 3.4.11.2, 3.4.11.23, 3.4.13.-
   H2O + R-S-Cysteinylglycine ⇌ S-alkyl-L-cysteine + glycine  (intracellular)
   Genes: pepN [CV_1176] or CV_RS14260 [CV_2914] or CV_RS13205 [CV_2694]

12. (5-Glutamyl)-peptide:amino-acid 5-glutamyltransferase (MNXR48635_i), EC 2.3.2.2
   H2O + R-S-Glutathione ⇌ H(+) + R-S-Cysteinylglycine + L-glutamate  (intracellular)
   Genes: ggt [CV_1415]

13. glutathione gamma-glutamylaminopeptidase (MNXR31648_i), EC 2.3.2.2, 3.4.11.4, 3.4.19.13
   H2O + glutathione ⇌ L-cysteinylglycine + L-glutamate  (intracellular)
   Genes: ggt [CV_1415]

14. glutathione:L-amino-acid 5-glutamyltransferase (MNXR54737_i), EC 2.3.2.2
   H(+) + an L-amino acid + glutathione ⇌ 5-L-glutamyl amino acid + L-cysteinylglycine  (intracellular)
   Genes: ggt [CV_1415] or MetaCyc_GHUD_1456_MONOMER

15. (5-L-Glutamyl)-L-amino-acid 5-glutamyltransferase (cyclizing) (MNXR54280_i), EC 2.3.2.4
   H(+) + an L-amino acid + 5-oxo-L-prolinate ⇌ 5-L-glutamyl amino acid  (intracellular)

16. 5-oxo-L-proline amidohydrolase (ATP-hydrolysing) (MNXR33124_i), EC 3.5.2.9
   2 H2O + ATP + 5-oxo-L-prolinate ⇌ H(+) + ADP + L-glutamate + phosphate  (intracellular)

17. RX:glutathione R-transferase (MNXR51629_i), EC 2.5.1.18
   hexyl group + R-S-Glutathione ⇌ glutathione + RX  (intracellular)
   Genes: CV_RS00895 [CV_0194] or gstA [CV_0289] or CV_RS04405 [CV_0905] or CV_RS05320 [CV_1086] or CV_RS05720 [CV_1164] or CV_RS08695 [CV_1775] or CV_RS11845 [CV_2424] or yfcF [CV_3024] or CV_RS16300 [CV_3306] or CV_RS21705 [CV_4373]

18. S-adenosylmethioninamine:spermidine 3-aminopropyltransferase (MNXR4895_i), EC 2.5.1.16, 2.5.1.22
   H(+) + 5'-S-methyl-5'-thioadenosine + spermine(4+) ⇌ spermidine(3+) + S-adenosylmethioninaminium  (intracellular)
   Genes: CV_RS20445 [CV_4130]

19. S-adenosylmethioninamine:putrescine 3-aminopropyltransferase (MNXR4892_i), EC 2.5.1.16
   H(+) + spermidine(3+) + 5'-S-methyl-5'-thioadenosine ⇌ putrescine + S-adenosylmethioninaminium  (intracellular)
   Genes: CV_RS20445 [CV_4130] or MetaCyc_GHUD_4239_MONOMER

20. S-adenosylmethioninamine:cadaverine 3-aminopropyltransferase (MNXR60752_i), EC 2.5.1.16
   H(+) + 5'-S-methyl-5'-thioadenosine + aminopropylcadaverine ⇌ S-adenosylmethioninaminium + cadaverine  (intracellular)
   Genes: CV_RS20445 [CV_4130]

Genes: zwf, MetaCyc_GHUD_145_MONOMER, CV_RS20445, MetaCyc_GHUD_4239_MONOMER, pepN, CV_RS14260, CV_RS13205, ggt, CV_RS05425, CV_RS17600, CV_RS18740, MetaCyc_GHUD_1131_MONOMER, MetaCyc_GHUD_3650_MONOMER, MetaCyc_GHUD_3883_MONOMER, CV_RS18130, gshB, MetaCyc_GHUD_4396_MONOMER, gshA, MetaCyc_GHUD_4397_MONOMER, MetaCyc_GHUD_2753_MONOMER, MetaCyc_GHUD_1456_MONOMER, CV_RS00895, gstA, CV_RS04405, CV_RS05320, CV_RS05720, CV_RS08695, CV_RS11845, yfcF, CV_RS16300, CV_RS21705, MetaCyc_GHUD_3274_MONOMER, MetaCyc_GHUD_1098_MONOMER